Folate metabolism in Staphylococcus aureus M1309
Subsystem of AGORA2 Staphylococcus aureus M1309, a genome-scale metabolic model of Staphylococcus aureus M1309, version 2.01. It holds 24 reactions and 18 genes.

1. 4-amino-4-deoxychorismate synthase, EC 2.6.1.85
   chorismate + L-glutamine → 4-amino-4-deoxychorismate + L-glutamate  (cytosol)
   Genes: 1169274.3.634_21.peg or 1169274.3.635_22.peg or 1169274.3.636_22.peg

2. 4-aminobenzoate synthase, EC 4.1.3.38
   4-amino-4-deoxychorismate → 4-Aminobenzoate + H+ + Pyruvate  (cytosol)
   Genes: 1169274.3.635_22.peg or 1169274.3.636_22.peg

3. dihydropteroate synthase, EC 2.5.1.15
   2-Amino-4-hydroxy-6-hydroxymethyl-7,8-dihydropteridine + 4-Aminobenzoate → Dihydropteroate + H2O  (cytosol)
   Genes: WWM_RS06300

4. dihydrofolate synthase, EC 6.3.2.12
   ATP + Dihydropteroate + L-glutamate → ADP + 7,8-Dihydrofolate + H+ + phosphate  (cytosol)
   Genes: 1169274.3.1642_11_19.peg

5. dihydrofolate reductase, EC 1.5.1.3
   7,8-Dihydrofolate + NADP+ ⇌ Folate + NADPH  (cytosol)
   Genes: WWM_RS10805

6. Dihydrofolate Reductase, EC 1.5.1.3
   7,8-Dihydrofolate + H+ + NADPH ⇌ NADP+ + 5,6,7,8-Tetrahydrofolate  (cytosol)
   Genes: 1169274.3.1342_12.peg

7. TetrahydrofolateL-glutamate gamma-ligase (ADP-forming), EC 6.3.2.17
   ATP + L-glutamate + 5,6,7,8-Tetrahydrofolate → ADP + H+ + phosphate + Tetrahydrofolyl-[Glu](2)  (cytosol)
   Genes: 1169274.3.1642_11_19.peg

8. Formate-Tetrahydrofolate Ligase, EC 6.3.2.17
   ATP + Formate + 5,6,7,8-Tetrahydrofolate → 10-Formyltetrahydrofolate + ADP + phosphate  (cytosol)
   Genes: WWM_RS12615

9. Folylpolyglutamate Synthetase (10Fthf), EC 6.3.2.17
   10-Formyltetrahydrofolate + ATP + 4 L-glutamate → 10-formyltetrahydrofolate-[Glu](5) + ADP + 3 H2O + H+ + phosphate  (cytosol)
   Genes: WWM_RS12280 and WWM_RS12280

10. Methenyltetrahydrofolate Cyclohydrolase, EC 3.5.4.9
   H2O + 5,10-Methenyltetrahydrofolate ⇌ 10-Formyltetrahydrofolate + H+  (cytosol)
   Genes: WWM_RS12615 or (WWM_RS08715 and WWM_RS08715)

11. dihydropteroate synthase, EC 2.5.1.15
   2-Amino-4-hydroxy-6-hydroxymethyl-7,8-dihydropteridine diphosphate + 4-Aminobenzoate → Dihydropteroate + Diphosphate  (cytosol)
   Genes: 1169274.3.436.peg

12. alkaline phosphatase (Dihydroneopterin), EC 3.1.3.1
   7,8-dihydroneopterin 3-triphosphate(4-) + 3 H2O → Dihydroneopterin + 2 H+ + 3 phosphate  (cytosol)
   Genes: WWM_RS17075

13. dihydroneopterin aldolase, EC 4.1.2.25
   Dihydroneopterin → 2-Amino-4-hydroxy-6-hydroxymethyl-7,8-dihydropteridine + glycolaldehyde  (cytosol)
   Genes: 1169274.3.437_7.peg

14. 2-amino-4-hydroxy-6-hydroxymethyldihydropteridine diphosphokinase, EC 2.7.6.3
   2-Amino-4-hydroxy-6-hydroxymethyl-7,8-dihydropteridine + ATP → 2-Amino-4-hydroxy-6-hydroxymethyl-7,8-dihydropteridine diphosphate + AMP + H+  (cytosol)
   Genes: 1169274.3.438.peg

15. Meso-diaminopimelate D-dehydrogenase, EC 1.4.1.16
   meso-2,6-Diaminoheptanedioate + H2O + NADP+ ⇌ H+ + L-2-Amino-6-oxopimelate + NADPH + Ammonium  (cytosol)
   Genes: 1169274.3.1316.peg

16. Dihydroneopterin triphosphate pyrophosphatase, EC 3.6.1.-
   7,8-dihydroneopterin 3-triphosphate(4-) + H2O → Dihydroneopterin monophosphate + H+ + Diphosphate  (cytosol)

17. Dihydroneopterin monophosphate dephosphorylase, EC 3.6.1.-
   Dihydroneopterin monophosphate + H2O → Dihydroneopterin + phosphate  (cytosol)

18. 5-Formethyltetrahydrofolate Cyclo-Ligase, EC 6.3.3.2
   5-formyltetrahydrofolate(2-) + ATP → ADP + 5,10-Methenyltetrahydrofolate + phosphate  (cytosol)
   Genes: WWM_RS11730

19. Methylenetetrahydrofolate Dehydrogenase (NADP), EC 1.5.1.5
   5,10-Methylenetetrahydrofolate + NADP+ ⇌ 5,10-Methenyltetrahydrofolate + NADPH  (cytosol)
   Genes: WWM_RS08715 and WWM_RS08715

20. methylenetetrahydrofolate reductase NADPH2, EC 1.5.1.20
   5-Methyltetrahydrofolate + NADP+ ⇌ 2 H+ + 5,10-Methylenetetrahydrofolate + NADPH  (cytosol)
   Genes: WWM_RS05630

21. GTP 7, 8-8, 9-Dihydrolase, EC 3.5.4.16
   GTP + H2O → Formamidopyrimidine nucleoside triphosphate  (cytosol)
   Genes: WWM_RS06620

22. Formamidopyrimidine Nucleoside Triphosphate 7, 8-8, 9-Dihydrolase, EC 3.5.4.16
   Formamidopyrimidine nucleoside triphosphate + H2O → 2,5-Diaminopyrimidine nucleoside triphosphate + Formate + H+  (cytosol)
   Genes: WWM_RS06620

23. GTP 7, 8-8, 9-Dihydrolase, EC 3.5.4.16
   2,5-Diaminopyrimidine nucleoside triphosphate → 2,5-Diamino-6-(5-triphosphoryl-3,4-trihydroxy-2-oxopentyl)- amino-4-oxopyrimidine  (cytosol)
   Genes: WWM_RS06620

24. 2-Amino-4-Hydroxy-6- (Erythro-1, 2, 3-Trihydroxypropyl) Dihydropteridine Triphosphate 7, 8-8, 9-Dihydrolase, EC 3.5.4.16
   7,8-dihydroneopterin 3-triphosphate(4-) + H2O → 2,5-Diamino-6-(5-triphosphoryl-3,4-trihydroxy-2-oxopentyl)- amino-4-oxopyrimidine  (cytosol)
   Genes: WWM_RS06620